Inositol phosphate metabolism in an organism or community that the file does not name
Subsystem of Automatically generated model for Zebrafish-Skin-wt - Zebrafish-Skin-wt (SimonLammmm/ad-pd-retinoid), a genome-scale metabolic model of an organism or community that the file does not name. It holds 29 reactions.
The model file names no subsystems; reactions are grouped by the subsystem or pathway that their identifiers have in BiGG, VMH, KEGG or MetaCyc, so a group may be only a fragment of its pathway.

1. 1D-myo-Inositol 4-phosphate phosphohydrolase [cytosol], EC 3.1.3.25
   H2O + 1D-myo-Inositol 4-phosphate -> Phosphate + Myo-Inositol  (cytoplasm)
   KEGG R01186

2. CDP-diacylglycerol:myo-inositol 3-phosphatidyltransferase [endoplasmic reticulum membrane], EC 2.7.8.11
   Myo-Inositol [cytoplasm] + CDP-1,2-diacylglycerol [membrane] -> CMP [cytoplasm] + 1-Phosphatidyl-D-myo-inositol [membrane]
   KEGG R01802

3. 1-Phosphatidyl-D-myo-inositol inositolphosphohydrolase [cytosol], EC 4.6.1.13
   H2O [cytoplasm] + 1-Phosphatidyl-D-myo-inositol [membrane] -> Diacylglycerol [cytoplasm] + 1D-myo-Inositol 1-phosphate [cytoplasm]
   KEGG R03332

4. 1-Phosphatidyl-1D-myo-inositol-4,5-bisphosphate inositoltrisphosphohydrolase [plasma membrane], EC 3.1.4.11
   H2O [cytoplasm] + 1-Phosphatidyl-D-myo-inositol 4,5-bisphosphate [membrane] <-> Diacylglycerol [cytoplasm] + D-myo-Inositol 1,4,5-trisphosphate [cytoplasm]
   KEGG R03435

5. D-myo-Inositol-1,4,5-trisphosphate 5-phosphohydrolase [cytosol], EC 3.1.3.56
   H2O + D-myo-Inositol 1,4,5-trisphosphate -> Phosphate + Mi14p c  (cytoplasm)
   KEGG R03394

6. D-myo-Inositol-1,4-bisphosphate 1-phosphohydrolase [cytosol], EC 3.1.3.57
   H2O + Mi14p c -> Phosphate + 1D-myo-Inositol 4-phosphate  (cytoplasm)
   KEGG R03393

7. ATP:1D-myo-inositol-1,4,5-trisphosphate 3-phosphotransferase [cytosol], EC 2.7.1.127
   ATP + D-myo-Inositol 1,4,5-trisphosphate -> ADP + Inositol 1,3,4,5-tetrakisphosphate  (cytoplasm)
   KEGG R03433

8. D-myo-Inositol 1,3,4,5-tetrakisphosphate 5-phosphohydrolase [cytosol], EC 3.1.3.56
   H2O + Inositol 1,3,4,5-tetrakisphosphate -> Phosphate + Mi134p c  (cytoplasm)
   KEGG R03430

9. D-myo-Inositol 1,3,4-trisphosphate 1-phosphohydrolase [cytosol], EC 3.1.3.57
   H2O + Mi134p c -> Phosphate + Mi34p c  (cytoplasm)
   KEGG R03427

10. D-myo-Inositol-3,4-bisphosphate 4-phosphohydrolase [cytosol], EC 3.1.3.66
   H2O + Mi34p c -> Phosphate + 1D-myo-Inositol 3-phosphate  (cytoplasm)
   KEGG R04372

11. 1D-myo-Inositol 3-phosphate phosphohydrolase [cytosol], EC 3.1.3.25
   H2O + 1D-myo-Inositol 3-phosphate -> Phosphate + Myo-Inositol  (cytoplasm)
   KEGG R01187

12. ATP:1D-myo-inositol-1,3,4-trisphosphate 5-phosphotransferase [cytosol], EC 2.7.1.159
   ATP + Mi134p c -> ADP + Inositol 1,3,4,5-tetrakisphosphate  (cytoplasm)
   KEGG R03428

13. ATP:1-Phosphatidyl-1D-myo-inositol 4-phosphotransferase [Golgi membrane], EC 2.7.1.67
   ATP [cytoplasm] + 1-Phosphatidyl-D-myo-inositol [membrane] -> ADP [cytoplasm] + 1-Phosphatidyl-1D-myo-inositol 4-phosphate [membrane]
   KEGG R03361

14. ATP:1-phosphatidyl-1D-myo-inositol-4-phosphate 5-phosphotransferase [cytosol], EC 2.7.1.68
   ATP [cytoplasm] + 1-Phosphatidyl-1D-myo-inositol 4-phosphate [membrane] -> ADP [cytoplasm] + 1-Phosphatidyl-D-myo-inositol 4,5-bisphosphate [membrane]
   KEGG R03469

15. Phosphatidyl-myo-inositol-4,5-bisphosphate 4-phosphohydrolase [Golgi membrane], EC 3.1.3.36
   H2O [cytoplasm] + 1-Phosphatidyl-D-myo-inositol 4,5-bisphosphate [membrane] <-> Phosphate [cytoplasm] + 1-Phosphatidyl-1D-myo-inositol 4-phosphate [membrane]
   KEGG R04404

16. ATP:1-phosphatidyl-1D-myo-inositol-4-phosphate 5-phosphotransferase [plasma membrane], EC 2.7.1.68
   ATP [cytoplasm] + 1-Phosphatidyl-1D-myo-inositol 4-phosphate [membrane] -> ADP [cytoplasm] + 1-Phosphatidyl-D-myo-inositol 4,5-bisphosphate [membrane]
   KEGG R03469

17. Phosphatidyl-myo-inositol-4,5-bisphosphate 4-phosphohydrolase [plasma membrane], EC 3.1.3.36
   H2O [cytoplasm] + 1-Phosphatidyl-D-myo-inositol 4,5-bisphosphate [membrane] <-> Phosphate [cytoplasm] + 1-Phosphatidyl-1D-myo-inositol 4-phosphate [membrane]
   KEGG R04404

18. ATP:1-phosphatidyl-1D-myo-inositol-4-phosphate 3-phosphotransferase [Golgi membrane], EC 2.7.1.154
   ATP [cytoplasm] + 1-Phosphatidyl-1D-myo-inositol 4-phosphate [membrane] -> ADP [cytoplasm] + 1-Phosphatidyl-1D-myo-inositol 3,4-bisphosphate [membrane]
   KEGG R05795

19. 1-phosphatidyl-1D-myo-inositol-3,4-bisphosphate 4-phosphohydrolase [cytosol], EC 3.1.3.66
   H2O [cytoplasm] + 1-Phosphatidyl-1D-myo-inositol 3,4-bisphosphate [membrane] -> Phosphate [cytoplasm] + 1-Phosphatidyl-1D-myo-inositol 3-phosphate [membrane]
   KEGG R07299

20. 1-Phosphatidyl-1D-myo-inositol 3-phosphate 3-phosphohydrolase [peroxisome]
   H2O [peroxisomal matrix] + 1-Phosphatidyl-1D-myo-inositol 3-phosphate [membrane] -> Phosphate [peroxisomal matrix] + 1-Phosphatidyl-D-myo-inositol [membrane]
   KEGG R03363

21. ATP:1-Phosphatidyl-1D-myo-inositol 4-phosphotransferase [endoplasmic reticulum membrane], EC 2.7.1.67
   ATP [cytoplasm] + 1-Phosphatidyl-D-myo-inositol [membrane] -> ADP [cytoplasm] + 1-Phosphatidyl-1D-myo-inositol 4-phosphate [membrane]
   KEGG R03361

22. ATP:1-phosphatidyl-1D-myo-inositol-4-phosphate 3-phosphotransferase [plasma membrane], EC 2.7.1.154
   ATP [cytoplasm] + 1-Phosphatidyl-1D-myo-inositol 4-phosphate [membrane] -> ADP [cytoplasm] + 1-Phosphatidyl-1D-myo-inositol 3,4-bisphosphate [membrane]
   KEGG R05795

23. 1-phosphatidyl-1D-myo-inositol-3,4-bisphosphate 4-phosphohydrolase [lysosomal membrane], EC 3.1.3.66
   H2O [cytoplasm] + 1-Phosphatidyl-1D-myo-inositol 3,4-bisphosphate [membrane] <-> Phosphate [cytoplasm] + 1-Phosphatidyl-1D-myo-inositol 3-phosphate [membrane]
   KEGG R07299

24. ATP:1-Phosphatidyl-1D-myo-inositol 4-phosphotransferase [plasma membrane], EC 2.7.1.67
   ATP [cytoplasm] + 1-Phosphatidyl-D-myo-inositol [membrane] -> ADP [cytoplasm] + 1-Phosphatidyl-1D-myo-inositol 4-phosphate [membrane]
   KEGG R03361

25. ATP:1-phosphatidyl-1D-myo-inositol 3-phosphotransferase [cytosol], EC 2.7.1.137
   ATP [cytoplasm] + 1-Phosphatidyl-D-myo-inositol [membrane] -> ADP [cytoplasm] + 1-Phosphatidyl-1D-myo-inositol 3-phosphate [membrane]
   KEGG R03362

26. ATP:1-phosphatidyl-1D-myo-inositol 3-phosphotransferase [plasma membrane], EC 2.7.1.154
   ATP [cytoplasm] + 1-Phosphatidyl-D-myo-inositol [membrane] -> ADP [cytoplasm] + 1-Phosphatidyl-1D-myo-inositol 3-phosphate [membrane]
   KEGG R03362

27. ATP:1-phosphatidyl-1D-myo-inositol-4,5-bisphosphate 3-phosphotransferase [plasma membrane], EC 2.7.1.153, 2.7.1.154
   ATP [cytoplasm] + 1-Phosphatidyl-D-myo-inositol 4,5-bisphosphate [membrane] -> ADP [cytoplasm] + Phosphatidylinositol-3,4,5-trisphosphate [membrane]
   KEGG R04545

28. Phosphatidylinositol-3,4,5-trisphosphate 3-phosphohydrolase [cytosol], EC 3.1.3.67
   H2O [cytoplasm] + Phosphatidylinositol-3,4,5-trisphosphate [membrane] -> Phosphate [cytoplasm] + 1-Phosphatidyl-D-myo-inositol 4,5-bisphosphate [membrane]
   KEGG R04513

29. Phosphatidylinositol-3,4,5-trisphosphate 3-phosphohydrolase [nucleus], EC 3.1.3.67
   H2O [nucleoplasm] + Phosphatidylinositol-3,4,5-trisphosphate [membrane] -> Phosphate [nucleoplasm] + 1-Phosphatidyl-D-myo-inositol 4,5-bisphosphate [membrane]
   KEGG R04513